AGORA2 Clostridium clostridioforme 90A3: Phenylalanine metabolism
Organism: Clostridium clostridioforme 90A3
14 reactions and 24 genes.

reaction | equation | compartment | EC | gene rule | PMID
DDPA: 3-deoxy-D-arabino-heptulosonate 7-phosphate synthetase | D-Erythrose 4-phosphate + H2O + Phosphoenolpyruvate -> 2-Dehydro-3-deoxy-D-arabino-heptonate 7-phosphate + phosphate | cytosol | 4.1.2.15 | unknown gene and HMPREF1088_RS16420 and HMPREF1088_RS25460 | -
DHQS: 3-dehydroquinate synthase | 2-Dehydro-3-deoxy-D-arabino-heptonate 7-phosphate -> 3-Dehydroquinate + phosphate | cytosol | 4.2.3.4 | HMPREF1088_RS14280 or WP_002583176.1 | -
DHQTi: 3-dehydroquinate dehydratase, irreversible | 3-Dehydroquinate -> 3-Dehydroshikimate + H2O | cytosol | 4.2.1.10 | HMPREF1088_RS10385 | -
SHK3Dr: shikimate dehydrogenase | 3-Dehydroshikimate + H+ + NADPH <-> NADP+ + Shikimate | cytosol | 1.1.1.25 | HMPREF1088_RS10400 or WP_002583866.1 | -
SHKK: shikimate kinase | ATP + Shikimate -> ADP + H+ + Shikimate 5-phosphate | cytosol | 2.7.1.71 | 999404.4.2262_1.peg or 999404.4.693_1.peg | -
PSCVT: 3-phosphoshikimate 1-carboxyvinyltransferase | Phosphoenolpyruvate + Shikimate 5-phosphate <-> 5-O-(1-Carboxyvinyl)-3-phosphoshikimate + phosphate | cytosol | 2.5.1.19 | 999404.4.5472.peg | -
CHORS: chorismate synthase | 5-O-(1-Carboxyvinyl)-3-phosphoshikimate -> chorismate + phosphate | cytosol | 4.2.3.5 | 999404.4.4710_9.peg | -
CHORM: chorismate mutase | chorismate -> Prephenate | cytosol | 5.4.99.5 | 999404.4.4635_10_13.peg | -
LARGNAT: L-arogenate:2-oxoglutarate aminotransferase | L-Arogenate + Oxaloacetate <-> L-aspartate + Prephenate | cytosol | 2.6.1.57 | 999404.4.1003_21.peg or 999404.4.2294_16_21.peg or 999404.4.2294_16_21.peg or 999404.4.2295_20.peg or 999404.4.3854_21.peg or 999404.4.3855_21.peg or 999404.4.4350_21.peg or 999404.4.5033_21.peg or 999404.4.5170_21.peg or 999404.4.5172_21.peg or 999404.4.740_21.peg | -
PPNDH: prephenate dehydratase | H+ + Prephenate -> CO2 + H2O + keto-phenylpyruvate | cytosol | 4.2.1.51 | 999404.4.4635_10_13.peg | -
PHETA1: Phenylalanine Transaminase | 2-Oxoglutarate + L-phenylalanine <-> L-glutamate + keto-phenylpyruvate | cytosol | 2.6.1.1, 2.6.1.42, 2.6.1.5, 2.6.1.57, 2.6.1.58, 2.6.1.9 | 999404.4.1003_21.peg or 999404.4.2294_16_21.peg or 999404.4.2294_16_21.peg or 999404.4.2295_20.peg or 999404.4.3854_21.peg or 999404.4.3855_21.peg or 999404.4.4350_21.peg or 999404.4.5033_21.peg or 999404.4.5170_21.peg or 999404.4.5172_21.peg or 999404.4.740_21.peg | -
DHPHEOGAT: 3,4-Dihydroxy-L-phenylalanine:2-oxoglutarate aminotransferase | 2 L-dopa + 2 2-Oxoglutarate <-> 2 3-(4-hydroxyphenyl)pyruvate + 2 L-glutamate + O2 | cytosol | - | WP_002586559.1 | -
HKNDDH: 2-hydroxy-6-ketonona-2,4-dienedioic acid hydrolase | H2O + 2-Hydroxy-6-oxonona-2,4-diene-1,9-dioate -> H+ + 2-Oxopent-4-enoate + Succinate | cytosol | 3.7.1.- | HMPREF1088_RS11070 | -
HKNTDH: 2-hydroxy-6-ketononotrienedioate hydrolase | H2O + 2-hydroxy-6-ketononatrienedioate -> Fumarate + H+ + 2-Oxopent-4-enoate | cytosol | 3.7.1.14 | HMPREF1088_RS11070 | -